Pathway: Ether lipid metabolism - Klebsiella pneumoniae subsp. pneumoniae NTUH-K2044 (serotype K1)
KEGG pathway kpu00565
Organism: Klebsiella pneumoniae subsp. pneumoniae NTUH-K2044 (serotype K1) (Prokaryotes > Bacteria > Enterobacteria > Klebsiella)
Projected from a reference pathway through KEGG orthologs, so not all of it need apply to this organism.
Class: Metabolism > Lipid metabolism

Reactions
  O-1-Alk-1-enyl-2-acyl-sn-glycero-3-phosphoethanolamine => 1-(1-Alkenyl)-sn-glycero-3-phosphoethanolamine. O-1-Alk-1-enyl-2-acyl-sn-glycero-3-phosphoethanolamine + H2O <=> 1-(1-Alkenyl)-sn-glycero-3-phosphoethanolamine + Carboxylate (R07379, EC 3.1.1.4). Catalysed by phospholipase A1/A2: pldA (KP1_0177).
  1-Radyl-2-acyl-sn-glycero-3-phosphocholine => 1-Organyl-2-lyso-sn-glycero-3-phosphocholine. 1-Radyl-2-acyl-sn-glycero-3-phosphocholine + H2O <=> 1-Organyl-2-lyso-sn-glycero-3-phosphocholine + Carboxylate (R07387, EC 3.1.1.4). Catalysed by phospholipase A1/A2: pldA.
